Purine metabolism (De novo) in an organism or community that the file does not name
Subsystem of SRR9219867.asm1 (Gibbons-Lab/2021_microbiome_course_data), a genome-scale metabolic model of an organism or community that the file does not name. It holds 3 reactions and 4 genes.
The model file names no subsystems; reactions are grouped by the subsystem or pathway that their identifiers have in BiGG, VMH, KEGG or MetaCyc, so a group may be only a fragment of its pathway.

reaction | equation | compartment | EC | gene rule | PMID
PPRGL: Phosphoribosylamine---glycine ligase | ATP + Glycine + 5-Phospho-beta-D-ribosylamine <=> ADP + N1-(5-Phospho-D-ribosyl)glycinamide + H+ + Phosphate | cytosol | 6.3.4.13 | k141_153_27 | -
PRFGCL: Phosphoribosylformylglycinamidine cyclo-ligase | ATP + 2-(Formamido)-N1-(5-phospho-D-ribosyl)acetamidine => ADP + 5-amino-1-(5-phospho-D-ribosyl)imidazole + Phosphate + H+ | cytosol | 6.3.3.1 | k141_134_42 | -
AIRC1: Phosphoribosylaminoimidazole carboxylase  ATP dependent | 5-amino-1-(5-phospho-D-ribosyl)imidazole + ATP + CO2 + H2O => 5-amino-1-(5-phospho-D-ribosyl)imidazole-4-carboxylate + ADP + 2 H+ + Phosphate | cytosol | - | k141_90_10 and k141_90_11 | -

Genes: k141_90_10, k141_90_11, k141_153_27, k141_134_42